blankName (saracardoso/Metabolic_Models): Vitamin D metabolism
Organism: Homo sapiens
28 reactions and 10 genes.

1. MAR02117, EC 1.14.13.-
   H+ + NADPH + O2 + vitamin D3 → calcidiol + H2O + NADP+  (mitochondria)
   Genes: CYP2E1 or CYP27A1
   Evidence: PMID 7937829 Closed in the default model.

2. MAR02130, EC 1.14.13.-
   23s,25-dihydroxyvitamin D3 + H2O + NADP+ ⇌ calcidiol + H+ + NADPH + O2  (mitochondria)
   Genes: COQ6 or CYP2E1 or CYP4V2
   Evidence: PMID 11012668

3. MAR02138, EC 1.14.13.126
   calcidiol + H+ + NADPH + O2 → (24R)-24,25-dihydroxycalciol + H2O + NADP+  (mitochondria)
   Genes: CYP24A1
   Evidence: PMID 12466393, 12485911 Closed in the default model.

4. MAR02140, EC 1.14.13.126
   (24R)-24,25-dihydroxycalciol + H+ + NADH + O2 → calcitetrol + H2O + NAD+  (mitochondria)
   Genes: CYP24A1 Closed in the default model.

5. MAR02143, EC 1.14.13.-
   calcitetrol + H+ + NADPH + O2 → 24-oxo-1alpha,25-dihydroxyvitamin D3 + 2 H2O + NADP+  (mitochondria)
   Genes: COQ6 or CYP2E1 or CYP4V2

6. MAR02145, EC 1.14.13.-
   24-oxo-1alpha,25-dihydroxyvitamin D3 + H+ + NADPH + O2 → 24-oxo-1alpha,23,25-trihydroxyvitamin D3 + H2O + NADP+  (mitochondria)
   Genes: COQ6 or CYP2E1 or CYP4V2
   Evidence: PMID 11012668

7. MAR08006
   (24R)-24,25-dihydroxycalciol + H+ + NADPH + O2 → calcitetrol + H2O + NADP+  (mitochondria) Closed in the default model.

8. RE1309M (MAR02767), EC 3.4.24.16
   (24R)-24,25-dihydroxycalciol + H+ + NADH + O2 → 23S,25,26-trihydroxyvitamin D3 + H2O + NAD+  (mitochondria)
   Genes: CYP24A1
   Evidence: PMID 11012668 Closed in the default model.

9. MAR02134, EC 1.14.13.-
   23S,25,26-trihydroxyvitamin D3 + O2 → 25-hydroxyvitamin D3-26,23-lactol + H2O2  (mitochondria)
   Genes: COQ6 or CYP2E1 or CYP4V2
   Evidence: PMID 11012668

10. MAR02136, EC 1.14.13.-
   25-hydroxyvitamin D3-26,23-lactol + O2 → 25-hydroxyvitamin D3-26,23-lactone + H2O2  (mitochondria)
   Genes: COQ6 or CYP2E1 or CYP4V2
   Evidence: PMID 11012668

11. MAR08008
   calcidiol + H+ + NADPH + O2 → calcitriol + H2O + NADP+  (mitochondria)
   Genes: LRP2 and CUBN and CYP27B1 and GC Closed in the default model.

12. MAR02132, EC 1.14.13.-
   23s,25-dihydroxyvitamin D3 + H+ + NADH + O2 → 23S,25,26-trihydroxyvitamin D3 + H2O + NAD+  (mitochondria)
   Genes: COQ6 or CYP2E1 or CYP4V2
   Evidence: PMID 11012668

13. MAR07996, EC 1.14.13.15
   H+ + NADPH + O2 + vitamin D2 → 25-hydroxyvitamin D2 + H2O + NADP+  (mitochondria)
   Genes: CYP27A1

14. MAR07999, EC 1.14.13.126
   25-hydroxyvitamin D2 + H+ + NADPH + O2 → 24R,25-dihyoxyvitamin D2 + H2O + NADP+  (mitochondria)
   Genes: CYP24A1

15. MAR08004
   25-hydroxyvitamin D2 + H+ + NADPH + O2 → 1-alpha,25-dihydroxyvitamin D2 + H2O + NADP+  (mitochondria)
   Genes: LRP2 and CUBN and CYP27B1 and GC Closed in the default model.

16. MAR08011
   previtamin D3 → provitamin D3  (cytosol) Closed in the default model.

17. MAR02114
   provitamin D3 → vitamin D3  (cytosol)

18. MAR02115, EC 1.14.13.159
   H+ + NADPH + O2 + vitamin D3 → calcidiol + H2O + NADP+  (cytosol)
   Genes: CYP2R1
   Evidence: PMID 15465040, 7937829

19. MAR02118, EC 1.14.13.13
   calcidiol + H+ + NADPH + O2 → calcitriol + H2O + NADP+  (cytosol)
   Genes: LRP2 and CUBN and CYP27B1 and GC
   Evidence: PMID 11856765, 12855575

20. MAR02129, EC 1.14.13.-
   calcidiol + H+ + NADPH + O2 → 23s,25-dihydroxyvitamin D3 + H2O + NADP+  (cytosol)
   Genes: COQ6 or CYP2E1 or CYP4V2
   Evidence: PMID 11012668

21. MAR02131, EC 1.14.13.-
   23s,25-dihydroxyvitamin D3 + H+ + NADH + O2 → 23S,25,26-trihydroxyvitamin D3 + H2O + NAD+  (cytosol)
   Genes: COQ6 or CYP2E1 or CYP4V2
   Evidence: PMID 11012668

22. MAR02133, EC 1.14.13.-
   23S,25,26-trihydroxyvitamin D3 + O2 → 25-hydroxyvitamin D3-26,23-lactol + H2O2  (cytosol)
   Genes: COQ6 or CYP2E1 or CYP4V2
   Evidence: PMID 11012668

23. MAR02135, EC 1.14.13.-
   25-hydroxyvitamin D3-26,23-lactol + O2 → 25-hydroxyvitamin D3-26,23-lactone + H2O2  (cytosol)
   Genes: COQ6 or CYP2E1 or CYP4V2
   Evidence: PMID 11012668

24. MAR02137, EC 1.14.13.126
   calcidiol + H+ + NADPH + O2 → (24R)-24,25-dihydroxycalciol + H2O + NADP+  (cytosol)
   Genes: CYP24A1
   Evidence: PMID 12466393, 12485911

25. MAR02139, EC 1.14.13.126
   (24R)-24,25-dihydroxycalciol + H+ + NADH + O2 → calcitetrol + H2O + NAD+  (cytosol)
   Genes: CYP24A1

26. MAR02142, EC 1.14.13.-
   calcitetrol + H+ + NADPH + O2 → 24-oxo-1alpha,25-dihydroxyvitamin D3 + 2 H2O + NADP+  (cytosol)
   Genes: COQ6 or CYP2E1 or CYP4V2

27. MAR02144, EC 1.14.13.-
   24-oxo-1alpha,25-dihydroxyvitamin D3 + H+ + NADPH + O2 → 24-oxo-1alpha,23,25-trihydroxyvitamin D3 + H2O + NADP+  (cytosol)
   Genes: COQ6 or CYP2E1 or CYP4V2
   Evidence: PMID 11012668

28. MAR08014
   previtamin D3 → vitamin D3  (cytosol) Closed in the default model.